# Non-homologous end-joining - Sphingobacterium sp. CZ-2
KEGG pathway sphz03450
Organism: Sphingobacterium sp. CZ-2 (Prokaryotes > Bacteria > Bacteroidota > Sphingobacterium)
Projected from a reference pathway through KEGG orthologs, so not all of it need apply to this organism.
Class: Genetic Information Processing > Replication and repair

Nonhomologous end joining (NHEJ) eliminates DNA double-strand breaks (DSBs) by direct ligation. NHEJ involves binding of the KU heterodimer to double-stranded DNA ends, recruitment of DNA-PKcs (MRX complex in yeast), processing of ends, and recruitment of the DNA ligase IV (LIG4)-XRCC4 complex, which brings about ligation. A recent study shows that bacteria accomplish NHEJ using just two proteins (Ku and DNA ligase), whereas eukaryotes require many factors. NHEJ repairs DSBs at all stages of the cell cycle, bringing about the ligation of two DNA DSBs without the need for sequence homology, and so is error-prone.

## Genes
  E3D81_12540: Ku protein [K10979]
  ligD (E3D81_12535): DNA ligase D [K01971; EC 6.5.1.1]
